SRR9274852.asm1 (Gibbons-Lab/2021_microbiome_course_data): Folate Metabolism
Organism: an organism or community that the file does not name
13 reactions and 13 genes.
The model file names no subsystems; reactions are grouped by the subsystem or pathway that their identifiers have in BiGG, VMH, KEGG or MetaCyc, so a group may be only a fragment of its pathway.

- Folate + Nicotinamide adenine dinucleotide phosphate - reduced + H+ → 7,8-Dihydrofolate + Nicotinamide adenine dinucleotide phosphate in the cytosol. Folate reductase (EC 1.5.1.3), encoded by k141_45_19.
- ATP + Formate + 5,6,7,8-Tetrahydrofolate → 10-Formyltetrahydrofolate + ADP + Phosphate in the cytosol. Formate-tetrahydrofolate ligase (EC 6.3.4.3), encoded by k141_24_100 or k141_41_44.
- H2O + 5,10-Methenyltetrahydrofolate ⇌ 10-Formyltetrahydrofolate + H+ in the cytosol. Methenyltetrahydrofolate cyclohydrolase (EC 1.5.1.15, 3.5.4.9), encoded by k141_24_100 or k141_41_44.
- Glycolaldehyde + H2O + Nicotinamide adenine dinucleotide → Glycolate + 2 H+ + Nicotinamide adenine dinucleotide - reduced in the cytosol. Glycolaldehyde dehydrogenase (EC 1.2.1.21), encoded by k141_18_32.
- Glycine + Nicotinamide adenine dinucleotide + 5,6,7,8-Tetrahydrofolate → CO2 + 5,10-Methylenetetrahydrofolate + Nicotinamide adenine dinucleotide - reduced + Ammonium in the cytosol. Glycine Cleavage System (EC 1.4.4.2, 1.8.1.4, 2.1.2.10), encoded by k141_24_19 or (k141_17_72 and k141_27_41) or (k141_24_19 and k141_27_41).
- 5,10-Methylenetetrahydrofolate + Nicotinamide adenine dinucleotide phosphate ⇌ 5,10-Methenyltetrahydrofolate + Nicotinamide adenine dinucleotide phosphate - reduced in the cytosol. Methylenetetrahydrofolate dehydrogenase (NADP) (EC 1.5.1.5), encoded by k141_24_100 or k141_41_44.
- H2O + 5,10-Methenyltetrahydrofolate → 10-Formyltetrahydrofolate + H+ in the cytosol. Methenyltetrahydrofolate cyclohydrolase (EC 1.5.1.15, 3.5.4.9), encoded by k141_24_100.
- H2O + 5,10-Methenyltetrahydrofolate → 5-Formyltetrahydrofolate + H+ in the cytosol. Tetrahydrofolate aminomethyltransferase (EC 2.1.2.10), encoded by k141_24_61.
- 5-Formyltetrahydrofolate + ATP → ADP + 5,10-Methenyltetrahydrofolate + Phosphate in the cytosol. 5 formethyltetrahydrofolate cyclo ligase (EC 6.3.3.2), encoded by k141_17_3.
- 5,10-Methylenetetrahydrofolate + Nicotinamide adenine dinucleotide → 5,10-Methenyltetrahydrofolate + Nicotinamide adenine dinucleotide - reduced in the cytosol. Methylenetetrahydrofolate dehydrogenase  NAD (EC 1.5.1.15), encoded by k141_24_100.
- 2 H+ + 5,10-Methylenetetrahydrofolate + Nicotinamide adenine dinucleotide phosphate - reduced → 5-Methyltetrahydrofolate + Nicotinamide adenine dinucleotide phosphate in the cytosol. 5 10 methylenetetrahydrofolatereductase  NADPH (EC 1.5.1.20), encoded by k141_37_13.
- 2 Amino 4 hydroxy 6 hydroxymethyl 7 8 dihydropteridine + ATP → 2 Amino 4 hydroxy 6 hydroxymethyl 7 8 dihydropteridine diphosphate + AMP + H+ in the cytosol. 2-amino-4-hydroxy-6-hydroxymethyldihydropteridine diphosphokinase, encoded by k141_42_10 or k141_42_8 or k141_42_9.
- 2 Amino 4 hydroxy 6 hydroxymethyl 7 8 dihydropteridine diphosphate + 4-Aminobenzoate → Dihydropteroate + Diphosphate in the cytosol. Dihydropteroate synthase (EC 2.5.1.15), encoded by k141_42_9.

Genes: k141_42_9, k141_45_19, k141_17_3, k141_24_100, k141_41_44, k141_18_32, k141_24_19, k141_17_72, k141_27_41, k141_42_10, k141_42_8, k141_37_13, k141_24_61